Ubiquinone and other terpenoid-quinone biosynthesis in Streptococcus agalactiae BSU447
Subsystem of AGORA2 Streptococcus agalactiae BSU447, a genome-scale metabolic model of Streptococcus agalactiae BSU447, version 2.01. It holds 20 reactions and 2 genes.

reaction | equation | compartment | EC | gene rule | PMID
CHRPL: Chorismate pyruvate lyase | chorismate => 4-hydroxybenzoate + Pyruvate | cytosol | 4.1.3.40 | - | -
HBZOPT: Hydroxybenzoate octaprenyltransferase | 4-hydroxybenzoate + all-trans-Octaprenyl diphosphate => 3-Octaprenyl-4-hydroxybenzoate + Diphosphate | cytosol | 2.5.1.39 | - | -
OPHBDC: Octaprenyl-hydroxybenzoate decarboxylase | 3-Octaprenyl-4-hydroxybenzoate + H+ => 2-Octaprenylphenol + CO2 | cytosol | 4.1.1.- | - | -
OPHHX3: 2-Octaprenylphenol hydroxylase (anaerobic) | 2-Octaprenylphenol + 2 ATP + 3 H2O + NAD+ => 2-Octaprenyl-6-hydroxyphenol + 2 ADP + 3 H+ + NADH + 2 phosphate | cytosol | - | - | -
OHPHM: 2-octaprenyl-6-hydroxyphenol methylase | 2-Octaprenyl-6-hydroxyphenol + S-Adenosyl-L-methionine => 2-Octaprenyl-6-methoxyphenol + S-Adenosyl-L-homocysteine + H+ | cytosol | 2.1.1.222, 2.1.1.64 | - | -
OMPHHX3: 2-octaprenyl-6-methoxyphenol hydroxylase (anaerobic) | 2-Octaprenyl-6-methoxyphenol + 2 ATP + 3 H2O + NAD+ => 2-Octaprenyl-6-methoxy-1,4-benzoquinol + 2 ADP + 3 H+ + NADH + 2 phosphate | cytosol | 1.14.13.- | - | -
OMBZLM: 2-Octaprenyl-6-methoxy-benzoquinol methylase | 2-Octaprenyl-6-methoxy-1,4-benzoquinol + S-Adenosyl-L-methionine => 2-Octaprenyl-3-methyl-6-methoxy- 1,4-benzoquinol + S-Adenosyl-L-homocysteine + H+ | cytosol | 2.1.1.201 | - | -
OMMBLHX3: 2-Octaprenyl-3-methyl-6-methoxy-1,4-benzoquinol hydroxylase (anaerobic) | 2-Octaprenyl-3-methyl-6-methoxy- 1,4-benzoquinol + 2 ATP + 3 H2O + NAD+ => 2-Octaprenyl-3-methyl-5-hydroxy-6-methoxy-1,4-benzoquinol + 2 ADP + 3 H+ + NADH + 2 phosphate | cytosol | 1.14.13.- | - | -
DMQMT: 3-Dimethylubiquinonol 3-methyltransferase | 2-Octaprenyl-3-methyl-5-hydroxy-6-methoxy-1,4-benzoquinol + S-Adenosyl-L-methionine => S-Adenosyl-L-homocysteine + H+ + Ubiquinol-8 | cytosol | 2.1.1.64 | - | -
AMMQT7rev: S-adenosylmethione:2-demthylmenaquinone methyltransferase (menaquinone 7), reversed | S-Adenosyl-L-homocysteine + H+ + Menaquinone 7 => 2-Demethylmenaquinone 7 + S-Adenosyl-L-methionine | cytosol | 2.1.1.163 | - | -
DHNAOT7: 1,4-dihydroxy-2-naphthoate polyprenyltransferase | 2-Demethylmenaquinone 7 + CO2 + NADH + Diphosphate => 1,4-Dihydroxy-2-naphthoate + all-trans-Heptaprenyl diphosphate + NAD+ | cytosol | 2.5.1.74 | - | -
DHNAOPT: 1,4-dihydroxy-2-naphthoate octaprenyltransferase (EC 2.5.1.74) | 1,4-Dihydroxy-2-naphthoate + Phytyl diphosphate <=> CO2 + Demethylphylloquinone + H+ + Diphosphate | cytosol | 2.5.1.74 | QOR44_RS08485 [WP_000174552.1] | -
DHNAOT: 1,4-dihydroxy-2-naphthoate octaprenyltransferase | 1,4-Dihydroxy-2-naphthoate + all-trans-Octaprenyl diphosphate => 2-Demethylmenaquinone 8 + CO2 + H+ + Diphosphate | cytosol | - | 1105280.3.625.peg | -
AMMQT8: S-adenosylmethione:2-demthylmenaquinone methyltransferase (menaquinone 8) | 2-Demethylmenaquinone 8 + S-Adenosyl-L-methionine => S-Adenosyl-L-homocysteine + H+ + Menaquinone 8 | cytosol | - | - | -
DHNAOT4: 1,4-dihydroxy-2-naphthoate octaprenyltransferase | 1,4-Dihydroxy-2-naphthoate + H+ + all-trans-Octaprenyl diphosphate => 2-Demethylmenaquinol 8 + CO2 + Diphosphate | cytosol | 2.5.1.74 | QOR44_RS08485 [WP_000174552.1] | -
2S6HCC: 2 succinyl 6 hydroxy 2 4 cyclohexadiene 1 carboxylate synthase | 2-Oxoglutarate + H+ + Isochorismate <=> 2-Succinyl-6-hydroxy-2,4-cyclohexadiene-1-carboxylate + CO2 + Pyruvate | cytosol | 4.2.99.20, 2.2.1.9 | - | -
SUCBZS: O-succinylbenzoate-CoA synthase | 2-Succinyl-6-hydroxy-2,4-cyclohexadiene-1-carboxylate => H2O + o-Succinylbenzoate | cytosol | 4.2.1.- | - | -
SUCBZL: o-succinylbenzoate-CoA ligase | ATP + CoA + o-Succinylbenzoate => AMP + Diphosphate + O-Succinylbenzoyl-CoA | cytosol | 6.2.1.26 | - | -
NPHS: naphthoate synthase | O-Succinylbenzoyl-CoA => CoA + 1,4-Dihydroxy-2-naphthoate | cytosol | 4.1.3.36 | - | -
ICHORS: isochorismate synthase | chorismate <=> Isochorismate | cytosol | 5.4.99.6 | - | -

Genes: QOR44_RS08485, 1105280.3.625.peg